One subsystem of gapseq_com (YunliEricHsieh/IMIC), a genome-scale metabolic model of an organism or community that the file does not name: 39 reactions and 49 genes.
The model file names no subsystems; reactions are grouped by the subsystem or pathway that their identifiers have in BiGG, VMH, KEGG or MetaCyc, so a group may be only a fragment of its pathway.

1. acetyl-CoA:propanoyl-CoA 2-C-acetyltransferase
   Acetyl-CoA-c0 + Propionyl-CoA-c0 → 2-Methylacetoacetyl-CoA-c0 + CoA-c0  (c 8)
   Genes: HLX50_08465 or HLX50_19205

2. acetyl-CoA:propanoyl-CoA 2-C-acetyltransferase
   2-Methylacetoacetyl-CoA-c0 + CoA-c0 → Acetyl-CoA-c0 + Propionyl-CoA-c0  (c 8)
   Genes: HLX50_07360

3. butanoyl-CoA:acetyl-CoA C-butanoyltransferase
   Acetyl-CoA-c0 + Butyryl-CoA-c0 → 3-Oxohexanoyl-CoA-c0 + CoA-c0  (c 8)
   Genes: HLX50_02140 or HLX50_04245 or HLX50_07185 or HLX50_08315 or HLX50_16200

4. butanoyl-CoA:acetyl-CoA C-butanoyltransferase
   3-Oxohexanoyl-CoA-c0 + CoA-c0 → Acetyl-CoA-c0 + Butyryl-CoA-c0  (c 8)
   Genes: HLX50_04830

5. Octanoyl-CoA:acetyl-CoA C-acyltransferase
   Octanoyl-CoA-c0 + Acetyl-CoA-c0 → 3-Oxodecanoyl-CoA-c0 + CoA-c0  (c 8)
   Genes: HLX50_02015 or HLX50_07825 or HLX50_08110 or HLX50_14995 or HLX50_23655

6. Octanoyl-CoA:acetyl-CoA C-acyltransferase
   3-Oxodecanoyl-CoA-c0 + CoA-c0 → Octanoyl-CoA-c0 + Acetyl-CoA-c0  (c 8)
   Genes: HLX50_05355 or HLX50_09775 or HLX50_10420 or HLX50_18945 or HLX50_19225

7. myristoyl-CoA:acetylCoA C-myristoyltransferase
   Acetyl-CoA-c0 + Myristoyl-CoA-c0 → 3-Oxopalmitoyl-CoA-c0 + CoA-c0  (c 8)
   Genes: HLX50_21085

8. myristoyl-CoA:acetylCoA C-myristoyltransferase
   3-Oxopalmitoyl-CoA-c0 + CoA-c0 → Acetyl-CoA-c0 + Myristoyl-CoA-c0  (c 8)
   Genes: HLX50_05355 or HLX50_09775 or HLX50_10420 or HLX50_18945 or HLX50_19225

9. Decanoyl-CoA:acetyl-CoA C-acyltransferase
   Decanoyl-CoA-c0 + Acetyl-CoA-c0 → 3-Oxododecanoyl-CoA-c0 + CoA-c0  (c 8)
   Genes: HLX50_02140 or HLX50_04245 or HLX50_07185 or HLX50_08315 or HLX50_16200

10. Decanoyl-CoA:acetyl-CoA C-acyltransferase
   3-Oxododecanoyl-CoA-c0 + CoA-c0 → Decanoyl-CoA-c0 + Acetyl-CoA-c0  (c 8)
   Genes: HLX50_12195

11. acyl-CoA oxidase
   Decanoyl-CoA-c0 + O2-c0 → (2E)-Decenoyl-CoA-c0 + H2O2-c0  (c 8)
   Genes: HLX50_23000

12. Hexanoyl-CoA:acetyl-CoA C-acyltransferase
   Hexanoyl-CoA-c0 + Acetyl-CoA-c0 → 3-Oxooctanoyl-CoA-c0 + CoA-c0  (c 8)
   Genes: HLX50_02140

13. Hexanoyl-CoA:acetyl-CoA C-acyltransferase
   3-Oxooctanoyl-CoA-c0 + CoA-c0 → Hexanoyl-CoA-c0 + Acetyl-CoA-c0  (c 8)
   Genes: HLX50_07960

14. Acyl-CoA:acetyl-CoA C-acyltransferase
   Acetyl-CoA-c0 + Acyl-CoA-c0 → CoA-c0 + 3-Oxoacyl-CoA-c0  (c 8)
   Genes: HLX50_11675 and HLX50_11670 and HLX50_22645

15. Acyl-CoA:acetyl-CoA C-acyltransferase
   CoA-c0 + 3-Oxoacyl-CoA-c0 → Acetyl-CoA-c0 + Acyl-CoA-c0  (c 8)
   Genes: HLX50_00165

16. Lauroyl-CoA:acetyl-CoA C-acyltransferase
   Acetyl-CoA-c0 + Lauroyl-CoA-c0 → 3-Oxotetradecanoyl-CoA-c0 + CoA-c0  (c 8)
   Genes: HLX50_21920

17. Lauroyl-CoA:acetyl-CoA C-acyltransferase
   3-Oxotetradecanoyl-CoA-c0 + CoA-c0 → Acetyl-CoA-c0 + Lauroyl-CoA-c0  (c 8)
   Genes: HLX50_10105

18. R07891
   Acetyl-CoA-c0 + OPC6-CoA-c0 → CoA-c0 + 3-Oxo-OPC8-CoA-c0  (c 8)
   Genes: HLX50_12585

19. acetyl-CoA C-acyltransferase, putative / 3-ketoacyl-CoA thiolase, putative
   3alpha,7alpha-Dihydroxy-5beta-24-oxocholestanoyl-CoA-c0 + CoA-c0 → Propionyl-CoA-c0 + Chenodeoxyglycocholoyl-CoA-c0  (c 8)
   Genes: HLX50_08530 or HLX50_11260 or HLX50_17800

20. R05506
   CoA-c0 + Benzoyl acetyl-CoA-c0 → H+-c0 + Acetyl-CoA-c0 + Benzoyl-CoA-c0  (c 8)

21. R07895
   Acetyl-CoA-c0 + OPC4-CoA-c0 → CoA-c0 + 3-Oxo-OPC6-CoA-c0  (c 8)
   Genes: (HLX50_12185 or HLX50_20740) and HLX50_12190

22. 7-methyl-3-oxo-6-octenoyl-CoA:acetyl-CoA C-acyltransferase
   CoA-c0 + 7-Methyl-3-oxo-6-octenoyl-CoA-c0 → Acetyl-CoA-c0 + 5-Methylhex-4-enoyl-CoA-c0  (c 8)
   Genes: HLX50_07270

23. R07899
   Acetyl-CoA-c0 + (+)-7-Isojasmonic acid CoA-c0 → CoA-c0 + 3-Oxo-OPC4-CoA-c0  (c 8)
   Genes: HLX50_04980 or HLX50_15330 or HLX50_16180

24. 3-methylcrotonyl-CoA:acetyl-CoA C-acyltransferase
   CoA-c0 + 5-Methyl-3-oxo-4-hexenoyl-CoA-c0 → H+-c0 + Acetyl-CoA-c0 + Dimethylacryloyl-CoA-c0  (c 8)
   Genes: HLX50_07270

25. R07937
   Acetyl-CoA-c0 + (4Z,7Z,10Z,13Z,16Z,19Z)-Docosahexaenoyl-CoA-c0 → CoA-c0 + (6Z,9Z,12Z,15Z,18Z,21Z)-3-Oxotetracosahexa-6,9,12,15,18,21-enoyl-CoA-c0  (c 8)
   Genes: HLX50_07270

26. 3-ketoacyl-CoA thiolase
   3-Oxostearoyl-CoA-c0 + CoA-c0 → H+-c0 + Acetyl-CoA-c0 + Palmitoyl-CoA-c0  (c 8)

27. R07953
   Acetyl-CoA-c0 + (4Z,7Z,10Z,13Z,16Z)-Docosapentaenoyl-CoA-c0 → CoA-c0 + (6Z,9Z,12Z,15Z,18Z)-3-Oxotetracosapenta-6,9,12,15,18-enoyl-CoA-c0  (c 8)
   Genes: HLX50_07270

28. R07891
   CoA-c0 + 3-Oxo-OPC8-CoA-c0 → Acetyl-CoA-c0 + OPC6-CoA-c0  (c 8)
   Genes: HLX50_04290

29. R05506
   H+-c0 + Acetyl-CoA-c0 + Benzoyl-CoA-c0 → CoA-c0 + Benzoyl acetyl-CoA-c0  (c 8)
   Genes: HLX50_04270 or HLX50_22380

30. R07895
   CoA-c0 + 3-Oxo-OPC6-CoA-c0 → Acetyl-CoA-c0 + OPC4-CoA-c0  (c 8)
   Genes: HLX50_04290

31. 7-methyl-3-oxo-6-octenoyl-CoA:acetyl-CoA C-acyltransferase
   Acetyl-CoA-c0 + 5-Methylhex-4-enoyl-CoA-c0 → CoA-c0 + 7-Methyl-3-oxo-6-octenoyl-CoA-c0  (c 8)
   Genes: HLX50_04290

32. R07899
   CoA-c0 + 3-Oxo-OPC4-CoA-c0 → Acetyl-CoA-c0 + (+)-7-Isojasmonic acid CoA-c0  (c 8)
   Genes: HLX50_04290

33. 3-methylcrotonyl-CoA:acetyl-CoA C-acyltransferase
   H+-c0 + Acetyl-CoA-c0 + Dimethylacryloyl-CoA-c0 → CoA-c0 + 5-Methyl-3-oxo-4-hexenoyl-CoA-c0  (c 8)
   Genes: HLX50_04290

34. R07937
   CoA-c0 + (6Z,9Z,12Z,15Z,18Z,21Z)-3-Oxotetracosahexa-6,9,12,15,18,21-enoyl-CoA-c0 → Acetyl-CoA-c0 + (4Z,7Z,10Z,13Z,16Z,19Z)-Docosahexaenoyl-CoA-c0  (c 8)
   Genes: HLX50_04290

35. R07953
   CoA-c0 + (6Z,9Z,12Z,15Z,18Z)-3-Oxotetracosapenta-6,9,12,15,18-enoyl-CoA-c0 → Acetyl-CoA-c0 + (4Z,7Z,10Z,13Z,16Z)-Docosapentaenoyl-CoA-c0  (c 8)
   Genes: HLX50_04290

36. acyl-CoA oxidase
   Palmitoyl-CoA-c0 + O2-c0 → (2E)-Hexadecenoyl-CoA-c0 + H2O2-c0  (c 8)
   Genes: HLX50_03260 or HLX50_14990 or HLX50_20295 or HLX50_22670

37. acyl-CoA oxidase
   H+-c0 + strcoa-c0 + O2-c0 → (2E)-Octadecenoyl-CoA-c0 + H2O2-c0  (c 8)
   Genes: HLX50_03260 or HLX50_14990 or HLX50_20295 or HLX50_22670

38. acyl-CoA oxidase
   Lauroyl-CoA-c0 + O2-c0 → (2E)-Dodecenoyl-CoA-c0 + H2O2-c0  (c 8)
   Genes: HLX50_22775 and HLX50_22770

39. acyl-CoA oxidase
   Myristoyl-CoA-c0 + O2-c0 → (2E)-Tetradecenoyl-CoA-c0 + H2O2-c0  (c 8)
   Genes: HLX50_03260 or HLX50_14990 or HLX50_20295 or HLX50_22670

Subsystem: 9-cis, 11-trans-octadecadienoyl-CoA degradation (isomerase-dependent, yeast)